RNA polymerase - Dysgonomonas sp. HDW5B
KEGG pathway dyh03020
Organism: Dysgonomonas sp. HDW5B (Prokaryotes > Bacteria > Bacteroidota > Dysgonomonas)
Projected from a reference pathway through KEGG orthologs, so not all of it need apply to this organism.
Only part of this genome's gene assignments is listed here.
Class: Genetic Information Processing > Transcription

Genes:
G7051_09825: DNA-directed RNA polymerase subunit alpha [K03040; EC 2.7.7.6]
rpoB (G7051_05195): DNA-directed RNA polymerase subunit beta [K03043; EC 2.7.7.6]
rpoC (G7051_05200): DNA-directed RNA polymerase subunit beta' [K03046; EC 2.7.7.6]
